JX_bin_15_pep (JianfengLiu1/Biohydrogen_GEMs_iMeta): Cysteine Metabolism
Organism: an organism or community that the file does not name
6 reactions and 6 genes.
The model file names no subsystems; reactions are grouped by the subsystem or pathway that their identifiers have in BiGG, VMH, KEGG or MetaCyc, so a group may be only a fragment of its pathway.

- Cys Gly + H2O -> L-Cysteine + Glycine in the cytosol. Alanyl aminopeptidase (cys-gly) (EC 3.4.11.1, 3.4.11.2, 3.4.11.23, 3.4.13.-, 3.4.13.18), encoded by JX_bin_15_GM000588 or JX_bin_15_GM000849 or JX_bin_15_GM001069. Rhea 28783, 28784; KEGG R00899; MetaNetX MNXR95828.
- L-Cysteine + H2O -> Hydrogen sulfide + Ammonium + Pyruvate in the cytosol. Cysteine Desulfhydrase (EC 4.4.1.1, 4.4.1.28, 4.4.1.8), encoded by JX_bin_15_GM000571 or JX_bin_15_GM000921. Rhea 24931, 24932; KEGG R00782; MetaNetX MNXR96994.
- O-Acetyl-L-serine + Hydrogen sulfide -> Acetate + L-Cysteine + H+ in the cytosol. Cysteine synthase (EC 2.5.1.47, 2.5.1.65), encoded by JX_bin_15_GM001182. Rhea 14829, 14830; KEGG R00897; MetaNetX MNXR97007.
- O-Acetyl-L-serine + Hydrogen sulfide -> Acetate + L-Cysteine + H+ in the cytosol. Cysteine synthase (EC 2.5.1.47, 2.5.1.65), encoded by JX_bin_15_GM001182. Rhea 14829, 14830; KEGG R00897; MetaNetX MNXR97007.
- Acetyl-CoA + L-Serine <-> O-Acetyl-L-serine + CoA in the cytosol. Serine O-acetyltransferase (EC 2.3.1.30), no gene assigned. Rhea 24560, 24561; KEGG R00586; MetaNetX MNXR104275.
- O-Acetyl-L-serine + Reduced thioredoxin + Thiosulfate -> Acetate + L-Cysteine + H+ + Sulfite + Oxidized thioredoxin in the cytosol. Cysteine synthase  Thiosulfate (EC 2.5.1.47, 2.5.1.49, 4.2.99.8), encoded by JX_bin_15_GM001182. KEGG R04859; MetaNetX MNXR95636.

Genes: JX_bin_15_GM001182, JX_bin_15_GM000588, JX_bin_15_GM000849, JX_bin_15_GM001069, JX_bin_15_GM000571, JX_bin_15_GM000921